MetaCyc:Calvin-Benson-Bassham cycle in an organism or community that the file does not name
Subsystem of Model Exported from COBRA Toolbox (emilpaulitz/PCM), a genome-scale metabolic model of an organism or community that the file does not name. It holds 35 reactions and 20 genes.

- H2O, water + Fructose 1,6-bisphosphate + 4.18011 prot_G00723 => Orthophosphate + 2 H+, proton + D-Fructose 6-phosphate in the chloroplast. D-Fructose-1,6-bisphosphate 1-phosphohydrolase (EC 3.1.3.11), encoded by ATShahdara_3G49800. Rhea 11064, 11065; KEGG R00762; MetaNetX MNXR147046.
- Nicotinamide adenine dinucleotide phosphate - reduced + H+, proton + 3-Phospho-D-glyceroyl phosphate + 0.0234215 prot_G00699 => Nicotinamide adenine dinucleotide phosphate + Orthophosphate + Glyceraldehyde 3-phosphate in the chloroplast. D-glyceraldehyde-3-phosphate:NADP+ oxidoreductase (phosphorylating) (EC 1.2.1.13, 1.2.1.59), encoded by ATShahdara_3G35800. Rhea 10296, 10297; KEGG R01063; MetaNetX MNXR191945.
- Glyceraldehyde 3-phosphate + 0.00227585 prot_G00588 => glycerone phosphate in the chloroplast. D-glyceraldehyde-3-phosphate aldose-ketose-isomerase (EC 5.3.1.1), encoded by ATShahdara_2G20520. Rhea 18585, 18586; KEGG R01015; MetaNetX MNXR146574.
- glycerone phosphate + 0.00710571 prot_G00588 => Glyceraldehyde 3-phosphate in the chloroplast. D-glyceraldehyde-3-phosphate aldose-ketose-isomerase (reversible) (EC 5.3.1.1), encoded by ATShahdara_2G20520. Rhea 18585, 18586; KEGG R01015; MetaNetX MNXR146574.
- D-Fructose 6-phosphate + Glyceraldehyde 3-phosphate + 0.173307 prot_G00648 => 2 H+, proton + Xylulose 5-phosphate + Erythrose 4-phosphate in the chloroplast. D-Fructose 6-phosphate:D-glyceraldehyde-3-phosphate glycolaldehyde transferase (EC 2.2.1.1), encoded by ATShahdara_2G43280. Rhea 27626, 27627; KEGG R01067; MetaNetX MNXR106812.
- Nicotinamide adenine dinucleotide phosphate - reduced + H+, proton + 3-Phospho-D-glyceroyl phosphate + 0.0262682 prot_G00188 + 0.0236224 prot_G00335 => Nicotinamide adenine dinucleotide phosphate + Orthophosphate + Glyceraldehyde 3-phosphate in the chloroplast. D-glyceraldehyde-3-phosphate:NADP+ oxidoreductase (phosphorylating) (EC 1.2.1.13, 1.2.1.59), encoded by ATShahdara_1G21710 and ATShahdara_1G42030. Rhea 10296, 10297; KEGG R01063; MetaNetX MNXR191945.
- D-Fructose 6-phosphate + Glyceraldehyde 3-phosphate + 0.173354 prot_G00873 => 2 H+, proton + Xylulose 5-phosphate + Erythrose 4-phosphate in the chloroplast. D-Fructose 6-phosphate:D-glyceraldehyde-3-phosphate glycolaldehyde transferase (EC 2.2.1.1), encoded by ATShahdara_3G56120. Rhea 27626, 27627; KEGG R01067; MetaNetX MNXR106812.
- Nicotinamide adenine dinucleotide phosphate - reduced + H+, proton + 3-Phospho-D-glyceroyl phosphate + 0.0236224 prot_G00335 + 0.0234215 prot_G00699 => Nicotinamide adenine dinucleotide phosphate + Orthophosphate + Glyceraldehyde 3-phosphate in the chloroplast. D-glyceraldehyde-3-phosphate:NADP+ oxidoreductase (phosphorylating) (EC 1.2.1.13, 1.2.1.59), encoded by ATShahdara_1G21710 and ATShahdara_3G35800. Rhea 10296, 10297; KEGG R01063; MetaNetX MNXR191945.
- 4 H+, proton + glycerone phosphate + Glyceraldehyde 3-phosphate + 1.22417 prot_G00430 => Fructose 1,6-bisphosphate in the chloroplast. D-fructose-1,6-bisphosphate D-glyceraldehyde-3-phosphate-lyase (glycerone-phosphate-forming) (reversible) (EC 4.1.2.13), encoded by ATShahdara_2G10110. Rhea 14729, 14730; KEGG R01068; MetaNetX MNXR153519.
- Fructose 1,6-bisphosphate + 0.151835 prot_G00430 => 4 H+, proton + glycerone phosphate + Glyceraldehyde 3-phosphate in the chloroplast. D-fructose-1,6-bisphosphate D-glyceraldehyde-3-phosphate-lyase (glycerone-phosphate-forming) (EC 4.1.2.13), encoded by ATShahdara_2G10110. Rhea 14729, 14730; KEGG R01068; MetaNetX MNXR153519.
- Nicotinamide adenine dinucleotide phosphate - reduced + H+, proton + 3-Phospho-D-glyceroyl phosphate + 0.0262682 prot_G00188 + 0.0234215 prot_G00699 => Nicotinamide adenine dinucleotide phosphate + Orthophosphate + Glyceraldehyde 3-phosphate in the chloroplast. D-glyceraldehyde-3-phosphate:NADP+ oxidoreductase (phosphorylating) (EC 1.2.1.13, 1.2.1.59), encoded by ATShahdara_1G42030 and ATShahdara_3G35800. Rhea 10296, 10297; KEGG R01063; MetaNetX MNXR191945.
- 4 H+, proton + glycerone phosphate + Glyceraldehyde 3-phosphate + 1.24014 prot_G00517 => Fructose 1,6-bisphosphate in the chloroplast. D-fructose-1,6-bisphosphate D-glyceraldehyde-3-phosphate-lyase (glycerone-phosphate-forming) (reversible) (EC 4.1.2.13), encoded by ATShahdara_2G20670. Rhea 14729, 14730; KEGG R01068; MetaNetX MNXR153519.
- Fructose 1,6-bisphosphate + 0.153816 prot_G00517 => 4 H+, proton + glycerone phosphate + Glyceraldehyde 3-phosphate in the chloroplast. D-fructose-1,6-bisphosphate D-glyceraldehyde-3-phosphate-lyase (glycerone-phosphate-forming) (EC 4.1.2.13), encoded by ATShahdara_2G20670. Rhea 14729, 14730; KEGG R01068; MetaNetX MNXR153519.
- 2 H+, proton + Xylulose 5-phosphate + Erythrose 4-phosphate + 0.173307 prot_G00648 => D-Fructose 6-phosphate + Glyceraldehyde 3-phosphate in the chloroplast. D-Fructose 6-phosphate:D-glyceraldehyde-3-phosphate glycolaldehyde transferase (reversible) (EC 2.2.1.1), encoded by ATShahdara_2G43280. Rhea 27626, 27627; KEGG R01067; MetaNetX MNXR106812.
- 4 H+, proton + glycerone phosphate + Glyceraldehyde 3-phosphate + 1.24274 prot_G01001 => Fructose 1,6-bisphosphate in the chloroplast. D-fructose-1,6-bisphosphate D-glyceraldehyde-3-phosphate-lyase (glycerone-phosphate-forming) (reversible) (EC 4.1.2.13), encoded by ATShahdara_4G45900. Rhea 14729, 14730; KEGG R01068; MetaNetX MNXR153519.
- Fructose 1,6-bisphosphate + 0.154139 prot_G01001 => 4 H+, proton + glycerone phosphate + Glyceraldehyde 3-phosphate in the chloroplast. D-fructose-1,6-bisphosphate D-glyceraldehyde-3-phosphate-lyase (glycerone-phosphate-forming) (EC 4.1.2.13), encoded by ATShahdara_4G45900. Rhea 14729, 14730; KEGG R01068; MetaNetX MNXR153519.
- 2 H+, proton + Xylulose 5-phosphate + Erythrose 4-phosphate + 0.173354 prot_G00873 => D-Fructose 6-phosphate + Glyceraldehyde 3-phosphate in the chloroplast. D-Fructose 6-phosphate:D-glyceraldehyde-3-phosphate glycolaldehyde transferase (reversible) (EC 2.2.1.1), encoded by ATShahdara_3G56120. Rhea 27626, 27627; KEGG R01067; MetaNetX MNXR106812.
- glycerone phosphate + Erythrose 4-phosphate + 1.22417 prot_G00430 => Sedoheptulose 1,7-bisphosphate in the chloroplast. sedoheptulose 1,7-bisphosphate D-glyceraldehyde-3-phosphate-lyase (reversible) (EC 4.1.2.13), encoded by ATShahdara_2G10110. Rhea 30167, 30168; KEGG R01829; MetaNetX MNXR146784.
- Sedoheptulose 1,7-bisphosphate + 3264.44 prot_G00430 => glycerone phosphate + Erythrose 4-phosphate in the chloroplast. sedoheptulose 1,7-bisphosphate D-glyceraldehyde-3-phosphate-lyase (EC 4.1.2.13), encoded by ATShahdara_2G10110. Rhea 30167, 30168; KEGG R01829; MetaNetX MNXR146784.
- glycerone phosphate + Erythrose 4-phosphate + 1.24014 prot_G00517 => Sedoheptulose 1,7-bisphosphate in the chloroplast. sedoheptulose 1,7-bisphosphate D-glyceraldehyde-3-phosphate-lyase (reversible) (EC 4.1.2.13), encoded by ATShahdara_2G20670. Rhea 30167, 30168; KEGG R01829; MetaNetX MNXR146784.
- Sedoheptulose 1,7-bisphosphate + 3307.04 prot_G00517 => glycerone phosphate + Erythrose 4-phosphate in the chloroplast. sedoheptulose 1,7-bisphosphate D-glyceraldehyde-3-phosphate-lyase (EC 4.1.2.13), encoded by ATShahdara_2G20670. Rhea 30167, 30168; KEGG R01829; MetaNetX MNXR146784.
- glycerone phosphate + Erythrose 4-phosphate + 1.24274 prot_G01001 => Sedoheptulose 1,7-bisphosphate in the chloroplast. sedoheptulose 1,7-bisphosphate D-glyceraldehyde-3-phosphate-lyase (reversible) (EC 4.1.2.13), encoded by ATShahdara_4G45900. Rhea 30167, 30168; KEGG R01829; MetaNetX MNXR146784.
- Sedoheptulose 1,7-bisphosphate + 3313.98 prot_G01001 => glycerone phosphate + Erythrose 4-phosphate in the chloroplast. sedoheptulose 1,7-bisphosphate D-glyceraldehyde-3-phosphate-lyase (EC 4.1.2.13), encoded by ATShahdara_4G45900. Rhea 30167, 30168; KEGG R01829; MetaNetX MNXR146784.
- H2O, water + Sedoheptulose 1,7-bisphosphate + 2.33294 prot_G00703 => Orthophosphate + Sedoheptulose 7-phosphate in the chloroplast. Sedoheptulose 1,7-bisphosphate 1-phosphohydrolase (EC 3.1.3.11, 3.1.3.37), encoded by ATShahdara_3G51510. Rhea 17461, 17462; KEGG R01845; MetaNetX MNXR146377.
- Xylulose 5-phosphate + 0.000975235 prot_G01243 => Ribulose 5-phosphate in the chloroplast. D-Ribulose-5-phosphate 3-epimerase (reversible) (EC 5.1.3.1), encoded by ATShahdara_5G60000. Rhea 13677, 13678; KEGG R01529; MetaNetX MNXR104083.
- Ribulose 5-phosphate + 0.000975235 prot_G01243 => Xylulose 5-phosphate in the chloroplast. D-Ribulose-5-phosphate 3-epimerase (EC 5.1.3.1), encoded by ATShahdara_5G60000. Rhea 13677, 13678; KEGG R01529; MetaNetX MNXR104083.
- Adenosine 5-triphosphate + Ribulose 5-phosphate + 0.0168559 prot_G00103 => Adenosine 5-diphosphate + H+, proton + Ribulose 1,5-bisphosphate in the chloroplast. Ru5P kinase (EC 2.7.1.19), encoded by ATShahdara_1G38580. Rhea 19365, 19366; KEGG R01523; MetaNetX MNXR191166.
- Adenosine 5-diphosphate + 3-Phospho-D-glyceroyl phosphate + 0.00436427 prot_G00405 => Adenosine 5-triphosphate + 3-Phosphoglycerate in the chloroplast. ATP:3-phospho-D-glycerate 1-phosphotransferase (reversible) (EC 2.7.2.3), encoded by ATShahdara_1G51520. Rhea 14801, 14802; KEGG R01512; MetaNetX MNXR191159.
- Adenosine 5-triphosphate + 3-Phosphoglycerate + 0.135668 prot_G00405 => Adenosine 5-diphosphate + 3-Phospho-D-glyceroyl phosphate in the chloroplast. ATP:3-phospho-D-glycerate 1-phosphotransferase (EC 2.7.2.3), encoded by ATShahdara_1G51520. Rhea 14801, 14802; KEGG R01512; MetaNetX MNXR191159.
- Adenosine 5-diphosphate + 3-Phospho-D-glyceroyl phosphate + 0.00436922 prot_G00780 => Adenosine 5-triphosphate + 3-Phosphoglycerate in the chloroplast. ATP:3-phospho-D-glycerate 1-phosphotransferase (reversible) (EC 2.7.2.3), encoded by ATShahdara_3G20990. Rhea 14801, 14802; KEGG R01512; MetaNetX MNXR191159.
- Adenosine 5-triphosphate + 3-Phosphoglycerate + 0.135823 prot_G00780 => Adenosine 5-diphosphate + 3-Phospho-D-glyceroyl phosphate in the chloroplast. ATP:3-phospho-D-glycerate 1-phosphotransferase (EC 2.7.2.3), encoded by ATShahdara_3G20990. Rhea 14801, 14802; KEGG R01512; MetaNetX MNXR191159.
- H2O, water + Ribulose 1,5-bisphosphate + CO2, carbon dioxide + 1.14905 prot_G00194 + 3.0458 prot_G01595 => 2 H+, proton + 2 3-Phosphoglycerate + rubisco carboxylation/oxygenation constraint in the chloroplast. RuBisCO (EC 4.1.1.39), encoded by ATShahdara_CG10120 and ATShahdara_1G59790. Rhea 23124, 23125; KEGG R00024; MetaNetX MNXR191185.
- H2O, water + Ribulose 1,5-bisphosphate + CO2, carbon dioxide + 1.15244 prot_G01530 + 3.0458 prot_G01595 => 2 H+, proton + 2 3-Phosphoglycerate + rubisco carboxylation/oxygenation constraint in the chloroplast. RuBisCO (EC 4.1.1.39), encoded by ATShahdara_CG10120 and ATShahdara_5G37940. Rhea 23124, 23125; KEGG R00024; MetaNetX MNXR191185.
- H2O, water + Ribulose 1,5-bisphosphate + CO2, carbon dioxide + 1.15461 prot_G01557 + 3.0458 prot_G01595 => 2 H+, proton + 2 3-Phosphoglycerate + rubisco carboxylation/oxygenation constraint in the chloroplast. RuBisCO (EC 4.1.1.39), encoded by ATShahdara_CG10120 and ATShahdara_5G37950. Rhea 23124, 23125; KEGG R00024; MetaNetX MNXR191185.
- H2O, water + Ribulose 1,5-bisphosphate + CO2, carbon dioxide + 1.14932 prot_G01549 + 3.0458 prot_G01595 => 2 H+, proton + 2 3-Phosphoglycerate + rubisco carboxylation/oxygenation constraint in the chloroplast. RuBisCO (EC 4.1.1.39), encoded by ATShahdara_CG10120 and ATShahdara_5G37960. Rhea 23124, 23125; KEGG R00024; MetaNetX MNXR191185.